Cardiolipin Biosynthesis CL(i-13:0/14:0/18:2(9Z,11Z)/18:2(9Z,11Z)) (SMP0231376, PW233119)

Organism: Homo sapiens
Category: Metabolite Pathway / Metabolic

Description:
Cardiolipin (CL) is an important component of the inner mitochondrial membrane where it constitutes about 20% of the total lipid composition. It is essential for the optimal function of numerous enzymes that are involved in mitochondrial energy metabolism (Wikipedia). Cardiolipin biosynthesis occurs mainly in the mitochondria, but there also exists an alternative synthesis route for CDP-diacylglycerol that takes place in the endoplasmic reticulum. This second route may supplement this pathway. All membrane-localized enzymes are coloured dark green in the image. First, dihydroxyacetone phosphate (or glycerone phosphate) from glycolysis is used by the cytosolic enzyme glycerol-3-phosphate dehydrogenase [NAD(+)] to synthesize sn-glycerol 3-phosphate. Second, the mitochondrial outer membrane enzyme glycerol-3-phosphate acyltransferase esterifies an acyl-group to the sn-1 position of sn-glycerol 3-phosphate to form 1-acyl-sn-glycerol 3-phosphate (lysophosphatidic acid or LPA). Third, the enzyme 1-acyl-sn-glycerol-3-phosphate acyltransferase converts LPA into phosphatidic acid (PA or 1,2-diacyl-sn-glycerol 3-phosphate) by esterifying an acyl-group to the sn-2 position of the glycerol backbone. PA is then transferred to the inner mitochondrial membrane to continue cardiolipin synthesis. Fourth, magnesium-dependent phosphatidate cytidylyltransferase catalyzes the conversion of PA into CDP-diacylglycerol. Fifth, CDP-diacylglycerol--glycerol-3-phosphate 3-phosphatidyltransferase synthesizes phosphatidylglycerophosphate (PGP). Sixth, phosphatidylglycerophosphatase and protein-tyrosine phosphatase dephosphorylates PGP to form phosphatidylglycerol (PG). Last, cardiolipin synthase catalyzes the synthesis of cardiolipin by transferring a phosphatidyl group from a second CDP-diacylglycerol to PG. It requires a divalent metal cation cofactor.

Reactions among these elements:
1. Dihydroxyacetone phosphate + NADH => Glycerol 3-phosphate + NAD; catalysed by Glycerol-3-phosphate dehydrogenase [NAD(+)], cytoplasmic (GPD1)
2. Isotridecanoyl-CoA + Glycerol 3-phosphate => Coenzyme A + LysoPA(i-13:0/0:0); catalysed by Glycerol-3-phosphate acyltransferase (GPAM)

Proteins:
Glycerol-3-phosphate dehydrogenase [NAD(+)], cytoplasmic (GPD1, P21695); 1-Acyl-sn-glycerol-3-phosphate acyltransferase epsilon (AGPAT5, Q9NUQ2); Phosphatidate cytidylyltransferase 2 (CDS2, O95674); CDP-diacylglycerol--glycerol-3-phosphate 3-phosphatidyltransferase, mitochondrial (PGS1, Q32NB8); Phosphatidylglycerophosphatase and protein-tyrosine phosphatase 1 (PTPMT1, Q8WUK0); Cardiolipin synthase (CRLS1, Q9UJA2); Glycerol-3-phosphate acyltransferase

Genes in the diagram:
GPAM

Metabolites:
CDP-DG(18:2(9Z,11Z)/18:2(9Z,11Z)); Coenzyme A; Cytidine monophosphate; Cytidine triphosphate; Dihydroxyacetone phosphate; Glycerol 3-phosphate; Hydrogen Ion; Isotridecanoyl-CoA; LysoPA(i-13:0/0:0); NAD; NADH; PG(16:0/16:0); Phosphate; Pyrophosphate; Tetradecanoyl-CoA ; Water

References:
PMID 16678169, PMID 21173190, PMID 22409430, PMID 16460752, PMID 24549054, PMID 7772607, PMID 14702039, PMID 17974005